Starch and sucrose metabolism in Streptococcus thermophilus CNRZ1066
Subsystem of AGORA2 Streptococcus thermophilus CNRZ1066, a genome-scale metabolic model of Streptococcus thermophilus CNRZ1066, version 2.01. It holds 13 reactions and 10 genes.

reaction | equation | compartment | EC | gene rule | PMID
AMALT1: Amylomaltase (maltotriose) | Maltose + maltotriose => D-glucose + Maltotetraose | cytosol | 2.4.1.25 | STR_RS04930 | -
S1FBFRCTSLT: Sucrose:sucrose 1F-beta-D-fructosyltransferase | 2 Sucrose <=> 1F-beta-D-Fructosylsucrose + D-glucose | cytosol | - | STR_RS01300 or WP_011226837.1 | -
AMALT2: Amylomaltase (maltotetraose) | Maltose + Maltotetraose => D-glucose + maltopentaose | cytosol | 2.4.1.25 | STR_RS04930 | -
AMALT3: Amylomaltase (maltopentaose) | Maltose + maltopentaose => D-glucose + Maltohexaose | cytosol | 2.4.1.25 | STR_RS04930 | -
AMALT4: Amylomaltase (maltohexaose) | Maltose + Maltohexaose => D-glucose + maltoheptaose | cytosol | 2.4.1.25 | STR_RS04930 | -
MLTP3: Maltodextrin phosphorylase (maltoheptaose) | maltoheptaose + phosphate <=> D-Glucose 1-phosphate + Maltohexaose | cytosol | 2.4.1.1 | STR_RS04925 or glgP [WP_011227206.1] | -
G16BPS: 3 phospho D glyceroyl phosphate alpha D glucose 1 phosphate 6 phosphotransferase | 3-Phospho-D-glyceroyl phosphate + D-Glucose 1-phosphate <=> 3-Phospho-D-glycerate + Alpha-D-Glucose 1,6-bisphosphate | cytosol | - | STR_RS05655 | -
MLTP1: Maltodextrin phosphorylase (maltopentaose) | maltopentaose + phosphate <=> D-Glucose 1-phosphate + Maltotetraose | cytosol | 2.4.1.1 | STR_RS04925 or glgP [WP_011227206.1] | -
MLTP2: Maltodextrin phosphorylase (maltohexaose) | Maltohexaose + phosphate <=> D-Glucose 1-phosphate + maltopentaose | cytosol | 2.4.1.1 | glgP [WP_011227206.1] or STR_RS04925 | -
FFSD: beta-fructofuranosidase | H2O + Sucrose 6-phosphate => D-Fructose + D-Glucose 6-phosphate | cytosol | 3.2.1.26 | - | -
GLCP: glycogen phosphorylase | Glycogen + phosphate => D-Glucose 1-phosphate | cytosol | - | glgP [WP_011227206.1] or STR_RS04925 | -
TRE6PH: trehalose-6-phosphate hydrolase | H2O + alpha,alpha-Trehalose 6-phosphate => D-Glucose 6-phosphate + D-glucose | cytosol | 3.2.1.93 | STR_RS08860 or WP_011226649.1 or STR_RS08865 | -
UDPGP: UDPglucose Pyrophosphohydrolase | H2O + UDPglucose => D-Glucose 1-phosphate + 2 H+ + UMP | cytosol | 3.6.1.45, 3.6.1.8, 3.6.1.9 | STR_RS04785 | -

Genes: STR_RS04930, STR_RS05655, glgP, STR_RS04925, STR_RS01300, WP_011226837.1, STR_RS08860, WP_011226649.1, STR_RS08865, STR_RS04785